Nicotinate and nicotinamide metabolism in Saccharomyces cerevisiae S288C
Subsystem of The Consensus Genome-Scale Metabolic Model of Yeast (hongzhonglu/digital_cell_course), a genome-scale metabolic model of Saccharomyces cerevisiae S288C. It holds 9 reactions and 13 genes.

reaction | equation | compartment | EC | gene rule | PMID
r_0767: NAD nucleosidase nuclear | H2O + NAD -> ADP-ribose + H+ + nicotinamide | nucleus | 3.5.1.- | SIR2 or HST4 or HST1 or HST3 or HST2 | 17482543
r_0771: NADH kinase | ATP + NADH -> ADP + H+ + NADPH | cytoplasm | 2.7.1.23, 2.7.1.86 | YEF1 or UTR1 | 15978040
r_0775: NAPRtase | ATP + H+ + nicotinate + PRPP -> ADP + diphosphate + nicotinic acid D-ribonucleotide + phosphate | mitochondrion | 6.3.4.21 | NPT1 | -
r_0781: nicotinamidase | H2O + nicotinamide -> ammonium + nicotinate | cytoplasm | 3.5.1.19 | PNC1 | -
r_0774: NAPRtase | ATP + H+ + nicotinate + PRPP -> ADP + diphosphate + nicotinic acid D-ribonucleotide + phosphate | cytoplasm | 6.3.4.21 | NPT1 | -
r_0785: nicotinate-nucleotide adenylyltransferase | ATP + H+ + nicotinic acid D-ribonucleotide -> deamido-NAD(+) + diphosphate | cytoplasm | 2.7.7.1, 2.7.7.18 | NMA2 or NMA1 | 15078171
r_0768: NAD synthase | ATP + deamido-NAD(+) + H2O + L-glutamine -> AMP + diphosphate + H+ + L-glutamate + NAD | cytoplasm | 6.3.5.1 | QNS1 | 12771147
r_0786: nicotinate-nucleotide diphosphorylase (carboxylating) | 2 H+ + PRPP + quinolinate -> CO2 + diphosphate + nicotinic acid D-ribonucleotide | cytoplasm | 2.4.2.19 | BNA6 | -
r_0787: nicotinate-nucleotide diphosphorylase (carboxylating) | 2 H+ + PRPP + quinolinate -> CO2 + diphosphate + nicotinic acid D-ribonucleotide | mitochondrion | 2.4.2.19 | BNA6 | -